A KEGG organism pathway
Organism: Wolbachia endosymbiont of Litomosoides sigmodontis (Prokaryotes > Bacteria > Alphaproteobacteria > Wolbachia)
The steps and any description are KEGG's general ones. This genome's genes are matched to them by orthology.

## Reactions
* D-Mannose 6-phosphate <=> D-Mannose 1-phosphate (R01818, EC 5.4.2.8). Catalysed by phosphomannomutase: GOY07_02135.
* D-Fructose 1,6-bisphosphate => D-Fructose 6-phosphate. D-Fructose 1,6-bisphosphate + H2O <=> D-Fructose 6-phosphate + Orthophosphate (R00762, EC 3.1.3.11). Catalysed by fructose-1,6-bisphosphatase II: glpX (GOY07_01985).
* D-Fructose 1,6-bisphosphate <=> D-Glyceraldehyde 3-phosphate. D-Fructose 1,6-bisphosphate <=> Glycerone phosphate + D-Glyceraldehyde 3-phosphate (R01068, EC 4.1.2.13). Catalysed by fructose-bisphosphate aldolase, class I: GOY07_02530.
* D-Glyceraldehyde 3-phosphate <=> Glycerone phosphate (R01015, EC 5.3.1.1). Catalysed by triosephosphate isomerase (TIM): GOY07_03750.
* D-Fructose 1-phosphate <=> Glycerone phosphate + D-Glyceraldehyde (R02568, EC 4.1.2.13). Catalysed by fructose-bisphosphate aldolase, class I: GOY07_02530.

Name of this pathway: Fructose and mannose metabolism - Wolbachia endosymbiont of Litomosoides sigmodontis
KEGG pathway wel00051
Class: Metabolism > Carbohydrate metabolism
